One subsystem of AGORA2 Staphylococcus aureus M0944, a genome-scale metabolic model of Staphylococcus aureus M0944, version 2.01: 11 reactions and 11 genes.

- apoprotein + CoA -> acyl carrier protein + H+ + adenosine 3,5-bismonophosphate(4-) in the cytosol. acyl-carrier protein synthase (EC 2.7.8.7), encoded by U3S_RS13660.
- 3-methyl-2-oxobutanoate + H2O + 5,10-Methylenetetrahydrofolate -> 2-Dehydropantoate + 5,6,7,8-Tetrahydrofolate in the cytosol. 3-methyl-2-oxobutanoate hydroxymethyltransferase (EC 2.1.2.11), encoded by 1158703.3.2490.peg.
- 2-Dehydropantoate + H+ + NADPH -> NADP+ + (R)-Pantoate in the cytosol. 2-dehydropantoate 2-reductase (EC 1.1.1.169), encoded by 1158703.3.2336.peg or 1158703.3.2337.peg or 1158703.3.2491.peg.
- beta-alanine + ATP + (R)-Pantoate -> AMP + H+ + (R)-Pantothenate + Diphosphate in the cytosol. pantothenate synthase (EC 6.3.2.1), encoded by 1158703.3.2489.peg.
- ATP + (R)-Pantothenate -> D-4-Phosphopantothenate + ADP + H+ in the cytosol. Pantothenate Kinase (EC 2.7.1.33), encoded by 1158703.3.2028_8.peg.
- D-4-Phosphopantothenate + ATP + L-cysteine -> N-((R)-4-Phosphopantothenoyl)-L-cysteine + AMP + H+ + Diphosphate in the cytosol. Phosphopantothenate-Cysteine Ligase (EC 6.3.2.-, 6.3.2.5), encoded by U3S_RS08360.
- N-((R)-4-Phosphopantothenoyl)-L-cysteine + H+ -> CO2 + Pantetheine 4-phosphate in the cytosol. Phosphopantothenoylcysteine Decarboxylase (EC 4.1.1.36), encoded by 1158703.3.1001.peg.
- ATP + H+ + Pantetheine 4-phosphate -> Dephospho-CoA + Diphosphate in the cytosol. Phosphopantetheine Adenylyltransferase (Ec 2.7.7.3), encoded by 1158703.3.910_15.peg.
- ATP + Dephospho-CoA -> ADP + CoA + H+ in the cytosol. Dephospho Coenzyme A Kinase (EC 2.7.1.24), encoded by 1158703.3.1543_12.peg.
- ATP + pantetheine <-> ADP + H+ + Pantetheine 4-phosphate in the cytosol. ATP:Pantothenate 4-Phosphotransferase (EC 2.7.1.33), encoded by 1158703.3.2028_8.peg.
- D-4-Phosphopantothenate + CTP + L-cysteine -> N-((R)-4-Phosphopantothenoyl)-L-cysteine + CMP + H+ + Diphosphate in the cytosol. (R)-4-Phosphopantothenate:L-Cysteine Ligase Ec:6.3.2.5, encoded by 1158703.3.1001.peg.

Subsystem: CoA synthesis